Methane metabolism in Mycobacterium marinum (strain ATCC BAA-535 / M)
Subsystem of Path2Models BMID000000140869, a genome-scale metabolic model of Mycobacterium marinum (strain ATCC BAA-535 / M). It holds 36 reactions and 94 genes.
The model assigns no subsystems; reactions are grouped by the KEGG pathway of their KEGG reaction, so a group may be only a fragment of its pathway. Arrows are two-way because the pipeline did not curate directions.

- D-fructofuranose 1,6-bisphosphate(4-) ⇌ D-glyceraldehyde 3-phosphate + glycerone phosphate in the intracellular. D-fructose-1,6-bisphosphate D-glyceraldehyde-3-phosphate-lyase (glycerone-phosphate-forming) (EC 4.1.2.13), encoded by MMAR_0669 or MetaCyc_GJOB_669_MONOMER. KEGG R01068, R01070.
- H(+) + D-fructofuranose 1,6-bisphosphate(4-) + ADP ⇌ ATP + beta-D-fructofuranose 6-phosphate(2-) in the intracellular. ATP:D-fructose-6-phosphate 1-phosphotransferase (EC 2.7.1.11), encoded by MMAR_1703 or MMAR_3411 or MMAR_3482 or MMAR_4367 or MetaCyc_GJOB_1711_MONOMER or MetaCyc_GJOB_3432_MONOMER or MetaCyc_GJOB_3503_MONOMER. KEGG R00756, R04779.
- H2O + D-fructofuranose 1,6-bisphosphate(4-) ⇌ beta-D-fructofuranose 6-phosphate(2-) + phosphate in the intracellular. D-Fructose-1,6-bisphosphate 1-phosphohydrolase (EC 3.1.3.11), encoded by MMAR_4367 or MMAR_1703 or MMAR_3411 or MMAR_3482 or MetaCyc_GJOB_4400_MONOMER. KEGG R00762, R04780.
- 2-oxoglutarate + O-phospho-L-serine ⇌ 3-phospho-hydroxypyruvate + L-glutamate in the intracellular. 3-Phosphoserine:2-oxoglutarate aminotransferase (EC 2.6.1.52), encoded by MMAR_4648 or MetaCyc_GJOB_4683_MONOMER. KEGG R04173.
- H(+) + NADH(2-) + 3-phospho-hydroxypyruvate ⇌ 3-phospho-D-glycerate + NAD(+) in the intracellular. 3-Phospho-D-glycerate:NAD+ 2-oxidoreductase (EC 1.1.1.95), encoded by MMAR_1065 or MMAR_1715 or MetaCyc_GJOB_529_MONOMER or MetaCyc_GJOB_1069_MONOMER or MetaCyc_GJOB_1723_MONOMER or MetaCyc_GJOB_5328_MONOMER. KEGG R01513.
- 3-phospho-D-glycerate ⇌ 2-phospho-D-glycerate in the intracellular. 2-Phospho-D-glycerate 2,3-phosphomutase (EC 5.4.2.1, 5.4.2.4), encoded by MMAR_0814 or MMAR_1343 or MMAR_3747 or MMAR_5305 or MMAR_5389 or MetaCyc_GJOB_815_MONOMER or MetaCyc_GJOB_3771_MONOMER or MetaCyc_GJOB_5439_MONOMER. KEGG R01518.
- H2O + phosphoenolpyruvate ⇌ 2-phospho-D-glycerate in the intracellular. 2-phospho-D-glycerate hydro-lyase (phosphoenolpyruvate-forming) (EC 4.2.1.11), encoded by MMAR_4462 or MetaCyc_GJOB_4496_MONOMER. KEGG R00658.
- H(+) + 2-phospho-D-glycerate + ADP ⇌ D-glycerate + ATP in the intracellular. ATP:(R)-glycerate 2-phosphotransferase (EC 2.7.1.165, 2.7.1.31), encoded by MetaCyc_GJOB_3268_MONOMER. KEGG R08572.
- H(+) + NADH(2-) + oxaloacetate ⇌ NAD(+) + (S)-malate in the intracellular. (S)-malate:NAD+ oxidoreductase (EC 1.1.1.299, 1.1.1.37, 1.1.1.38), encoded by MMAR_4198. KEGG R00342.
- CoA + ATP + (S)-malate ⇌ (S)-malyl-CoA + ADP + phosphate in the intracellular. (S)-Malate:CoA ligase (ADP-forming) (EC 6.2.1.9), encoded by MetaCyc_GJOB_4586_MONOMER. KEGG R01256.
- acetyl-CoA(4-) + glyoxylate ⇌ (S)-malyl-CoA in the intracellular. (3S)-3-carboxy-3-hydroxypropanoyl-CoA glyoxylate-lyase (acetyl-CoA-forming) (EC 4.1.3.24), no gene assigned. KEGG R00473.
- formate + NAD(+) ⇌ NADH(2-) + CO(2) in the intracellular. Formate:NAD+ oxidoreductase (EC 1.2.1.2), encoded by MMAR_5194 or MMAR_5195 or MMAR_5196 or MetaCyc_GJOB_1664_MONOMER. KEGG R00519.
- H(+) + oxaloacetate + phosphate ⇌ CO(2) + H2O + phosphoenolpyruvate in the intracellular. phosphate:oxaloacetate carboxy-lyase (adding phosphate;phosphoenolpyruvate-forming) (EC 4.1.1.31), encoded by MMAR_2247 or MMAR_0451. KEGG R00345.
- CO(2) + reduced ferredoxin ⇌ oxidized ferredoxin + H2O + carbon monoxide(1+) in the intracellular. carbon-monoxide,water:ferredoxin oxidoreductase (EC 1.2.7.4), encoded by MMAR_0621 or MMAR_0622 or MMAR_0655 or MMAR_0656 or MMAR_0657. KEGG R07157.
- H(+) + acetyl-CoA(4-) + 5,6,7,8-tetrahydromethanopterin(3-) ⇌ CoA + 5-methyl-5,6,7,8-tetrahydromethanopterin + carbon monoxide(1+) in the intracellular. carbon monoxide dehydrogenase/acetyl-CoA synthase (CODH/ACS) (EC 1.2.7.4, 1.2.99.2, 2.1.1.245, 2.3.1.-, 2.3.1.169), encoded by MMAR_0621 or MMAR_0622 or MMAR_0655 or MMAR_0656 or MMAR_0657. KEGG R09096.
- H(+) + CO(2) + reduced ferredoxin + acetyl-CoA(4-) ⇌ CoA + oxidized ferredoxin + pyruvate in the intracellular. pyruvate:ferredoxin 2-oxidoreductase (CoA-acetylating) (EC 1.2.7.-, 1.2.7.1), encoded by MMAR_0785 or MMAR_1224 or MMAR_3322 or MMAR_3334 or MMAR_3489 or MMAR_3490 or MMAR_3491 or MMAR_3842 or MMAR_3843 or MMAR_3844 or MMAR_4046 or MMAR_4784 or MMAR_4894 or MMAR_3408 or MetaCyc_GJOB_3429_MONOMER or MetaCyc_GJOB_3826_MONOMER. KEGG R01196.
- H2O + pyruvate + ATP ⇌ 2 H(+) + AMP + phosphoenolpyruvate + phosphate in the intracellular. ATP:pyruvate,water phosphotransferase (EC 2.7.9.2), encoded by MMAR_3410 or MMAR_2420 or MetaCyc_GJOB_3431_MONOMER. KEGG R00199.
- formate + NADP(+) ⇌ CO(2) + NADPH in the intracellular. formate:NADP+ oxidoreductase (EC 1.2.1.2, 1.2.1.43), encoded by MMAR_5194 or MMAR_5195 or MMAR_5196 or MetaCyc_GJOB_3662_MONOMER. KEGG R00134.
- H(+) + NADH(2-) + S-formylglutathionate(1-) ⇌ S-(hydroxymethyl)glutathione(1-) + NAD(+) in the intracellular. S-(hydroxymethyl)glutathione dehydrogenase (EC 1.-.-.-, 1.1.1.284), encoded by MMAR_0127 or MMAR_3150 or MMAR_4935. KEGG R06983.
- formaldehyde + glutathione ⇌ S-(hydroxymethyl)glutathione(1-) in the intracellular. S-(hydroxymethyl)glutathione synthase (EC 4.4.1.22), no gene assigned. KEGG R06982.
- H(+) + NADH(2-) + dioxygen + methane ⇌ methanol + H2O + NAD(+) in the intracellular. Methane,NADH:oxygen oxidoreductase (hydroxylating) (EC 1.14.13.25), encoded by MMAR_0130 or MMAR_0131. KEGG R01142.
- H(+) + NADH(2-) + formaldehyde ⇌ methanol + NAD(+) in the intracellular. methanol:NAD+ oxidoreductase (EC 1.1.1.244), encoded by MMAR_2060 or MMAR_2914 or MMAR_5217. KEGG R00605.
- hydrogen peroxide + formaldehyde ⇌ methanol + dioxygen in the intracellular. Methanol:oxygen oxidereductase (EC 1.1.3.13), encoded by MMAR_2060 or MMAR_2914 or MMAR_5217. KEGG R00608.
- 2 H(+) + 2 ferrocytochrome c + formaldehyde ⇌ methanol + 2 ferricytochrome c in the intracellular. methanol:ferricytochrome-c oxidoreductase (EC 1.1.2.7), encoded by MMAR_2060 or MMAR_2914 or MMAR_5217. KEGG R01146.
- H(+) + F420-0(2-) + GTP + L-glutamate ⇌ H(+) + coenzyme F420-1(3-) + GDP(2-) + phosphate in the intracellular. L-glutamate:coenzyme F420-0 ligase (GDP-forming) (EC 6.3.2.31), encoded by MMAR_1280. KEGG R09399.
- H(+) + coenzyme F420-1(3-) + GTP + L-glutamate ⇌ H(+) + GDP(2-) + coenzyme gamma-F420-2(4-) + phosphate in the intracellular. L-glutamate:coenzyme F420-1 ligase (GDP-forming) (EC 6.3.2.34), encoded by MMAR_1280. KEGG R09400.
- H2O + O-phospho-L-serine ⇌ L-serine + phosphate in the intracellular. O-phospho-L-serine phosphohydrolase (EC 3.1.3.2, 3.1.3.26, 3.1.3.3, 3.1.3.8), encoded by MMAR_1652 or MetaCyc_GJOB_834_MONOMER or MetaCyc_GJOB_1660_MONOMER or MetaCyc_GJOB_5193_MONOMER. KEGG R00582.
- (6R)-5,10-methylenetetrahydrofolate + H2O + glycine ⇌ L-serine + (6S)-5,6,7,8-tetrahydrofolate in the intracellular. 5,10-Methylenetetrahydrofolate:glycine hydroxymethyltransferase (EC 2.1.2.1), encoded by MMAR_0208 or MMAR_4375 or MMAR_0210 or MMAR_3256 or MetaCyc_GJOB_208_MONOMER or MetaCyc_GJOB_4408_MONOMER. KEGG R00945.
- H2O + glycine + 5,10-methylenetetrahydromethanopterin(3-) ⇌ L-serine + 5,6,7,8-tetrahydromethanopterin(3-) in the intracellular. 5,10-methylenetetrahydromethanopterin:glycine hydroxymethyltransferase (EC 2.1.2.-, 2.1.2.1), encoded by MMAR_0208 or MMAR_4375. KEGG R09099.
- L-serine + glyoxylate ⇌ glycine + 3-hydroxypyruvate in the intracellular. L-Serine:glyoxylate aminotransferase (EC 2.6.1.45), encoded by MMAR_0208 or MMAR_4375. KEGG R00588.
- CoA + acetyl phosphate(2-) ⇌ acetyl-CoA(4-) + phosphate in the intracellular. acetyl-CoA:phosphate acetyltransferase (EC 2.3.1.8), encoded by MMAR_0710 or MetaCyc_GJOB_710_MONOMER. KEGG R00230.
- diphosphate(3-) + AMP + acetyl-CoA(4-) ⇌ CoA + acetate + ATP in the intracellular. Acetate:CoA ligase (AMP-forming) (EC 6.2.1.1), encoded by MMAR_3488 or MMAR_5155 or MetaCyc_GJOB_3509_MONOMER or MetaCyc_GJOB_5200_MONOMER. KEGG R00235.
- acetyl phosphate(2-) + ADP ⇌ acetate + ATP in the intracellular. ATP:acetate phosphotransferase (EC 2.7.2.1, 2.7.2.15), encoded by MMAR_0711 or MetaCyc_GJOB_711_MONOMER. KEGG R00315.
- H(+) + GMP(3-) + F420-0(2-) ⇌ 7,8-didemethyl-8-hydroxy-5-deazariboflavin + L-lactyl-2-diphospho-5'-guanosine in the intracellular. (2S)-lactyl-2-diphospho-5'-guanosine:7,8-didemethyl-8-hydroxy-5-deazariboflavin lactylphosphotransferase (EC 2.7.8.28), encoded by MMAR_1281 or MetaCyc_GJOB_1287_MONOMER. KEGG R09398.
- 3 H(+) + NH4(+) + 7,8-didemethyl-8-hydroxy-5-deazariboflavin + oxalate(2-) + 2 5'-deoxyadenosine + 2 L-methionine zwitterion ⇌ H(+) + 3-(4-hydroxyphenyl)pyruvate + 2 S-adenosyl-L-methionine + H2O + 5-amino-6-(D-ribitylamino)uracil in the intracellular. 4-hydroxyphenylpyruvate:5-amino-6-(D-ribitylamino)uracil 4-hydroxybenzyltransferase (EC 2.5.1.77), encoded by MetaCyc_GJOB_4313_MONOMER. KEGG R09396.
- H(+) + (2S)-2-phospholactate + GTP ⇌ diphosphate(3-) + L-lactyl-2-diphospho-5'-guanosine in the intracellular. GTP:2-phospho-L-lactate guanylyltransferase (EC 2.7.7.68), encoded by MMAR_1731 or MetaCyc_GJOB_1741_MONOMER. KEGG R09397.